One subsystem of AGORA2 Anaerococcus prevotii DSM 20548, a genome-scale metabolic model of Anaerococcus prevotii DSM 20548, version 2.01: 17 reactions and 21 genes.

- Aminoacetaldehyde + H2O + NAD+ <=> Glycine + 2 H+ + NADH in the cytosol. aldehyde dehydrogenase (aminoacetaldehyde, nad[c]) (EC 1.2.1.3), encoded by g.2043.peg.851 or g.2043.peg.1706. MetaNetX MNXR27865.
- D-Glyceraldehyde + H+ + NADH <=> Glycerol + NAD+ in the cytosol. alcohol dehydrogenase (glycerol) (EC 1.1.1.1), encoded by g.2043.peg.616. MetaNetX MNXR68334.
- glycerone + Phosphoenolpyruvate => Dihydroxyacetone phosphate + Pyruvate in the cytosol. Dihydroxyacetone phosphotransferase (EC 2.7.1.121), encoded by g.2043.peg.126 or g.2043.peg.126 or g.2043.peg.577 or g.2043.peg.458. MetaNetX MNXR1539.
- Acetyl-CoA + CO2 + Reduced ferredoxin <=> CoA + Oxidized ferredoxin + H+ + Pyruvate in the cytosol. Pyruvate-flavodoxin oxidoreductase (EC 1.2.7.-) (EC 1.2.7.1), encoded by g.2043.peg.336 or g.2043.peg.419. MetaNetX MNXR84837.
- H2O + (S)-lactaldehyde + NAD+ => 2 H+ + L-lactate + NADH in the cytosol. Lactaldehyde Dehydrogenase (EC 1.2.1.22), encoded by g.2043.peg.430. Rhea 14280; KEGG R01446; MetaNetX MNXR101018.
- L-lactate => Acetaldehyde + Formate in the cytosol. S lactate acetaldehyde lyase formate forming, encoded by g.2043.peg.328 or g.2043.peg.280.
- Acetaldehyde + CoA + NAD+ <=> Acetyl-CoA + H+ + NADH in the cytosol. acetaldehyde dehydrogenase (acetylating) (EC 1.2.1.10), encoded by g.2043.peg.616. MetaNetX MNXR353.
- Acetyl-CoA + phosphate <=> Acetyl phosphate + CoA in the cytosol. phosphotransacetylase (EC 2.3.1.8), encoded by g.2043.peg.394. MetaNetX MNXR4502.
- Acetate + ATP <=> Acetyl phosphate + ADP in the cytosol. acetate kinase (EC 2.7.2.1), encoded by g.2043.peg.1442. MetaNetX MNXR390.
- Acetyl phosphate + H2O => Acetate + H+ + phosphate in the cytosol. acylphosphatase (2) (EC 3.6.1.7), encoded by g.2043.peg.212. MetaNetX MNXR461.
- Acetate + Diphosphate => Acetyl phosphate + phosphate in the cytosol. Pyrophosphate:acetate phosphotransferase, encoded by g.2043.peg.811 or g.2043.peg.11. MetaNetX MNXR8294.
- 2 Ferricytochrome c + L-lactate => 2 Ferrocytochrome C + 2 H+ + Pyruvate in the cytosol. L-Lactate dehydrogenase, irreversible, encoded by g.2043.peg.481 or g.2043.peg.467.
- L-lactate + Ubiquinone-8 => Pyruvate + Ubiquinol-8 in the cytosol. L-Lactate dehydrogenase (ubiquinone) (EC 1.1.2.3), encoded by g.2043.peg.481 or g.2043.peg.467. MetaNetX MNXR55668.
- L-lactate + Menaquinone 8 => Menaquinol 8 + Pyruvate in the cytosol. L-Lactate dehydrogenase (menaquinone) (EC 1.1.2.3), encoded by g.2043.peg.467 or g.2043.peg.481. MetaNetX MNXR69304.
- L-malate + NADP+ => CO2 + NADPH + Pyruvate in the cytosol. Malic Enzyme (NADP) (EC 1.1.1.40), encoded by g.2043.peg.1364. Rhea 18256; KEGG R00216; MetaNetX MNXR101443.
- H2O + (R)-S-lactoylglutathionate(1-) => Reduced glutathione + H+ + D-lactate in the cytosol. Hydroxyacylglutathione Hydrolase (EC 3.1.2.6), encoded by g.2043.peg.507. Rhea 25248; KEGG R01736; MetaNetX MNXR100353.
- Reduced glutathione + methylglyoxal => (R)-S-lactoylglutathionate(1-) in the cytosol. Lactoylglutathione Lyase (EC 4.4.1.5), encoded by g.2043.peg.1790. Rhea 19072; KEGG R02530; MetaNetX MNXR100355.

Genes: g.2043.peg.851, g.2043.peg.1706, g.2043.peg.616, g.2043.peg.1442, g.2043.peg.212, g.2043.peg.126, g.2043.peg.577, g.2043.peg.458, g.2043.peg.507, g.2043.peg.328, g.2043.peg.280, g.2043.peg.430, g.2043.peg.1790, g.2043.peg.481, g.2043.peg.467, g.2043.peg.1364, g.2043.peg.336, g.2043.peg.419, g.2043.peg.811, g.2043.peg.11, g.2043.peg.394

Subsystem: Pyruvate metabolism